Vitamin B6 metabolism - Metallosphaera sedula Ron 12/II
KEGG pathway mpru00750
Organism: Metallosphaera sedula Ron 12/II (Prokaryotes > Archaea > Thermoproteota > Metallosphaera)
Genes are placed on KEGG's reference pathway by orthology. The organism may not use every step.
Class: Metabolism > Metabolism of cofactors and vitamins

[Reactions]
D-Ribose 5-phosphate + D-Glyceraldehyde 3-phosphate + L-Glutamine => Pyridoxal phosphate. D-Ribose 5-phosphate + D-Glyceraldehyde 3-phosphate + L-Glutamine <=> Pyridoxal phosphate + L-Glutamate + 3 H2O + Orthophosphate (R10089, EC 4.3.3.6). Catalysed by pyridoxal 5'-phosphate synthase pdxS subunit: DFR88_08560; pyridoxal 5'-phosphate synthase pdxT subunit: DFR88_08555.
O-Phospho-4-hydroxy-L-threonine => 4-Hydroxy-L-threonine. O-Phospho-4-hydroxy-L-threonine + H2O <=> 4-Hydroxy-L-threonine + Orthophosphate (R05086, EC 4.2.3.1). Catalysed by threonine synthase: DFR88_09750, DFR88_11315.

[Modules complete in this genome]
Pyridoxal phosphate biosynthesis, R5P + glyceraldehyde-3P + glutamine => pyridoxal-P (M00916)
